1393034.3 (emmamglass/ProbioticsAndWomensHealth): Starch and sucrose metabolism
Organism: Atopobium deltae
3 reactions and 3 genes.
The model file names no subsystems; reactions are grouped by the subsystem or pathway that their identifiers have in BiGG, VMH, KEGG or MetaCyc, so a group may be only a fragment of its pathway.
Gene identifiers with a prefix, such as ljf:FI9785_1707, appear to be sequence matches in KEGG and can belong to other species.

1. R06212 (rxn15604_c), EC 2.7.1.69
   Sucrose + Protein N-pros-phosphohistidine <-> 6-Phosphosucrose + Protein histidine  (cytosol)
   Genes: ljf:FI9785_1707

2. 1,4-alpha-D-Glucan:orthophosphate alpha-D-glucosyltransferase (rxn31426_c), EC 2.4.1.1
   Amylose + Glucose-1-phosphate <-> Starch + Phosphate  (cytosol)
   Genes: let:O77CONTIG1_04657

3. Hexokinase (rxn38344_c), EC 2.7.1.1, 2.7.1.4
   FRUCTOSE + ATP <-> ADP + H+ + 6-O-phosphonato-beta-D-fructofuranose  (cytosol)
   Genes: lacy:A4V08_34760